Recon3D (esig626/Metabolic_Networks): Fatty acid oxidation (part 7 of 8)
Organism: Homo sapiens
1146 reactions and 94 genes.

863. RE3125R, EC 1.3.3.6
   H+ + NADPH + 3-Oxo-All-Cis-6,9,12,15,18-Tetracosapentaenoyl Coenzyme A <=> NADP+ + 3(S)-Hydroxy-Tetracosa-9,12,15,18,21-All-Cis-Pentaenoyl Coenzyme A  (endoplasmic reticulum)
   Genes: ELOVL1
   Evidence: PMID 10970790

864. RE3126R, EC 4.2.1.17
   3(S)-Hydroxy-Tetracosa-9,12,15,18,21-All-Cis-Pentaenoyl Coenzyme A <=> H2O + 2-Trans-9,12,15,18,21-All-Cis-Tetracosahexaenoyl Coenzyme A  (endoplasmic reticulum)
   Genes: ELOVL1
   Evidence: PMID 10970790

865. RE3123R
   H+ + NADPH + 2-Trans-9,12,15,18,21-All-Cis-Tetracosahexaenoyl Coenzyme A <=> NADP+ + Tetracosa-9,12,15,18,21-All-Cis-Pentaenoyl Coenzyme A  (endoplasmic reticulum)
   Genes: ELOVL1
   Evidence: PMID 10970790

866. Acyl Coenzyme A Oxidase, EC 1.3.3.6
   Oxygen + Tetracosa-6,9,12,15,18,21-All-Cis-Hexaenoyl Coenzyme A => Hydrogen Peroxide + Trans-2-All-Cis-6,9,12,15,18,21-Tetracosaheptaenoyl Coenzyme A  (peroxisome)
   Genes: ACOX3 or ACOX2 or ACOX1
   Evidence: PMID 11734209

867. Enoyl Coenzyme A Hydratase, EC 4.2.1.17
   H2O + Trans-2-All-Cis-6,9,12,15,18,21-Tetracosaheptaenoyl Coenzyme A <=> (3S)-Hydroxy-Tetracosa-6,9,12,15,18,21-All-Cis-Hexaenoyl Coenzyme A  (peroxisome)
   Genes: EHHADH
   Evidence: PMID 11734209

868. 3-Hydroxyacyl Coenzyme A Dehydrogenase, EC 1.1.1.35
   NAD+ + (3S)-Hydroxy-Tetracosa-6,9,12,15,18,21-All-Cis-Hexaenoyl Coenzyme A <=> H+ + NADH + 3-Oxo-All-Cis-6,9,12,15,18,21-Tetracosahexaenoyl Coenzyme A  (peroxisome)
   Genes: HSD17B4 or EHHADH
   Evidence: PMID 11734209

869. Long-Chain-Fatty-Acid- Coenzyme A Ligase, EC 6.2.1.3
   ATP + CoA + 6Z,9Z,12Z,15Z,18Z,21Z-Tetracosahexaenoic Acid <=> AMP + Diphosphate + Tetracosa-6,9,12,15,18,21-All-Cis-Hexaenoyl Coenzyme A  (endoplasmic reticulum)
   Genes: SLC27A2 or ACSL4 or ACSL3 or ACSL1 or ACSL5 or ACSL6
   Evidence: PMID 9784915
   Note: IT - fixed proton

870. RE3147C
   3 H+ + NADPH + Docosa-4,7,10,13,16,19-All-Cis-Hexaenoyl Coenzyme A <=> NADP+ + Adrenoyl Coenzyme A  (cytosol)
   Evidence: PMID 10970790

871. Fatty-Acid- Coenzyme A Ligase, EC 6.2.1.3
   ATP + CoA + Adrenic Acid <=> AMP + Diphosphate + Adrenoyl Coenzyme A  (cytosol)
   Genes: ACSL1
   Evidence: PMID 15292367

872. RE3148C
   Adrenoyl Coenzyme A + Malonyl Coenzyme A => H+ + CO2 + CoA + 3-Oxo-All-Cis-6,9,12,15,18-Tetracosapentaenoyl Coenzyme A  (cytosol)
   Genes: ELOVL4 or ELOVL6 or ELOVL5 or ELOVL2
   Evidence: PMID 10970790

873. RE3125, EC 5.1.99.4
   H+ + NADPH + 3-Oxo-All-Cis-6,9,12,15,18-Tetracosapentaenoyl Coenzyme A <=> NADP+ + 3(S)-Hydroxy-Tetracosa-9,12,15,18,21-All-Cis-Pentaenoyl Coenzyme A  (cytosol)
   Evidence: PMID 10970790

874. RE3126, EC 1.3.3.6
   3(S)-Hydroxy-Tetracosa-9,12,15,18,21-All-Cis-Pentaenoyl Coenzyme A <=> H2O + 2-Trans-9,12,15,18,21-All-Cis-Tetracosahexaenoyl Coenzyme A  (cytosol)
   Evidence: PMID 10970790

875. RE3123
   H+ + NADPH + 2-Trans-9,12,15,18,21-All-Cis-Tetracosahexaenoyl Coenzyme A <=> NADP+ + Tetracosa-9,12,15,18,21-All-Cis-Pentaenoyl Coenzyme A  (cytosol)
   Evidence: PMID 10970790

876. Palmitoyl Coenzyme A Hydrolase, EC 3.1.2.2
   H2O + Adrenoyl Coenzyme A => H+ + CoA + Adrenic Acid  (cytosol)
   Genes: ACOT7 or ACOT2 or BAAT or ACOT4 or ACOT1 or ACOT6 or LOC344967

877. RE3147R
   3 H+ + NADPH + Docosa-4,7,10,13,16,19-All-Cis-Hexaenoyl Coenzyme A <=> NADP+ + Adrenoyl Coenzyme A  (endoplasmic reticulum)
   Genes: ELOVL1
   Evidence: PMID 10970790

878. RE3148R, EC 1.1.1.50
   Malonyl Coenzyme A + Adrenoyl Coenzyme A => H+ + CO2 + CoA + 3-Oxo-All-Cis-6,9,12,15,18-Tetracosapentaenoyl Coenzyme A  (endoplasmic reticulum)
   Genes: ELOVL1 or ELOVL6 or ELOVL5 or ELOVL2
   Evidence: PMID 10970790

879. RE3154
   H+ + NADPH + 3-Oxo-Tetracosa-9,12,15,18-All-Cis-Tetraenoyl Coenzyme A <=> NADP+ + 3(S)-Hydroxy-Tetracosa-12,15,18,21-All-Cis-Tetraenoyl Coenzyme A  (cytosol)
   Evidence: PMID 10970790

880. RE3155
   3(S)-Hydroxy-Tetracosa-12,15,18,21-All-Cis-Tetraenoyl Coenzyme A <=> H2O + 2-Trans-9,12,15,18-All-Cis-Tetracosapentaenoyl Coenzyme A  (cytosol)
   Evidence: PMID 10970790

881. RE3150
   H+ + NADPH + 2-Trans-9,12,15,18-All-Cis-Tetracosapentaenoyl Coenzyme A <=> NADP+ + Tetracosa-9,12,15,18-All-Cis-Tetraenoyl Coenzyme A  (cytosol)
   Evidence: PMID 10970790

882. RE3175
   H+ + NADPH + 3-Oxo-Tetracosa-12,15,18,21-All-Cis-Tetraenoyl Coenzyme A <=> NADP+ + 3(S)-Hydroxy-Tetracosa-12,15,18,21-All-Cis-Tetraenoyl Coenzyme A  (cytosol)
   Evidence: PMID 10970790

883. RE3176
   3(S)-Hydroxy-Tetracosa-12,15,18,21-All-Cis-Tetraenoyl Coenzyme A <=> H2O + Trans,Cis,Cis,Cis,Cis-2,12,15,18,21-Tetracosapentaenoyl Coenzyme A  (cytosol)
   Evidence: PMID 10970790

884. RE3173
   H+ + NADPH + Trans,Cis,Cis,Cis,Cis-2,12,15,18,21-Tetracosapentaenoyl Coenzyme A <=> NADP+ + 12Z,15Z,18Z,21Z-Tetracosatetraenoyl Coenzyme A  (cytosol)
   Evidence: PMID 10970790

885. Palmitoyl Coenzyme A Hydrolase, EC 3.1.2.2
   H2O + 12Z,15Z,18Z,21Z-Tetracosatetraenoyl Coenzyme A => H+ + CoA + 12Z,15Z,18Z,21Z-Tetracosatetraenoic Acid  (cytosol)
   Genes: ACOT7 or ACOT2 or BAAT or ACOT4 or ACOT1 or ACOT6 or LOC344967

886. Acyl Coenzyme A Oxidase, EC 1.3.3.6
   Oxygen + Tetracosa-6,9,12,15,18-All-Cis-Pentaenoyl Coenzyme A => Hydrogen Peroxide + Trans-2-All-Cis-6,9,12,15,18-Tetracosahexaenoyl Coenzyme A  (peroxisome)
   Genes: ACOX3 or ACOX2 or ACOX1
   Evidence: PMID 11734209

887. Enoyl Coenzyme A Hydratase, EC 4.2.1.17
   H2O + Trans-2-All-Cis-6,9,12,15,18-Tetracosahexaenoyl Coenzyme A <=> 3(S)-Hydroxy-Tetracosa-6,9,12,15,18-All-Cis-Pentaenoyl Coenzyme A  (peroxisome)
   Genes: EHHADH
   Evidence: PMID 11734209

888. 3-Hydroxyacyl Coenzyme A Dehydrogenase, EC 1.1.1.35
   NAD+ + 3(S)-Hydroxy-Tetracosa-6,9,12,15,18-All-Cis-Pentaenoyl Coenzyme A <=> H+ + NADH + 3-Oxo-All-Cis-6,9,12,15,18-Tetracosapentaenoyl Coenzyme A  (peroxisome)
   Genes: HSD17B4 or EHHADH
   Evidence: PMID 11734209

889. Long-Chain-Fatty-Acid- Coenzyme A Ligase, EC 6.2.1.3
   ATP + CoA + 6Z,9Z,12Z,15Z,18Z-Tetracosapentaenoic Acid <=> AMP + Diphosphate + Tetracosa-6,9,12,15,18-All-Cis-Pentaenoyl Coenzyme A  (endoplasmic reticulum)
   Genes: SLC27A2 or ACSL4 or ACSL3 or ACSL1 or ACSL5 or ACSL6
   Evidence: PMID 10479480, 9784915
   Note: IT - fixed proton

890. RE3185M, EC 1.3.99.3
   FAD + 2(S),6-Dimethyl-Heptanoyl Coenzyme A <=> FADH2 + 2,6-Dimethyl-Trans-2-Heptenoyl Coenzyme A  (mitochondrion)
   Genes: ACADM or ACADL or ACADSB
   Evidence: PMID 10407780, 9469587, 9819701

891. Enoyl Coenzyme A Hydratase, EC 4.2.1.17
   H2O + 2,6-Dimethyl-Trans-2-Heptenoyl Coenzyme A <=> 3(S)-Hydroxy-2(S),6-Dimethyl-Heptanoyl Coenzyme A  (mitochondrion)
   Genes: ECHS1 or HADHA or EHHADH or HADHB
   Evidence: PMID 10407780, 9469587, 9819701

892. 3-Hydroxyacyl Coenzyme A Dehydrogenase, EC 1.1.1.35
   NAD+ + 3(S)-Hydroxy-2(S),6-Dimethyl-Heptanoyl Coenzyme A <=> H+ + NADH + 3-Oxo-(2S)-Methylisocapryloyl Coenzyme A  (mitochondrion)
   Genes: HADHA or HSD17B4 or EHHADH or HADH or HSD17B10 or HADHB
   Evidence: PMID 10407780, 9469587, 9819701

893. Acyl Coenzyme A Oxidase, EC 1.3.3.6
   Oxygen + 25(S)-Trihydroxycoprostanoyl Coenzyme A => Hydrogen Peroxide + 3Alpha,7Alpha,12Alpha-Trihydroxy-5Beta-Cholest-24-Enoyl Coenzyme A  (mitochondrion)
   Genes: ACOX1
   Evidence: PMID 10709654

894. Enoyl Coenzyme A Hydratase, EC 4.2.1.17
   H2O + 3Alpha,7Alpha,12Alpha-Trihydroxy-5Beta-Cholest-24-Enoyl Coenzyme A <=> 24(R),25(R)-Varanoyl Coenzyme A  (mitochondrion)
   Genes: ECHS1 or HADHA or EHHADH or HADHB
   Evidence: PMID 10709654

895. 3-Hydroxyacyl Coenzyme A Dehydrogenase, EC 1.1.1.35
   NAD+ + 24(R),25(R)-Varanoyl Coenzyme A <=> H+ + NADH + 24-Oxo-25(R)-Trihydroxycoprostanoyl Coenzyme A  (mitochondrion)
   Genes: HSD17B4 or EHHADH or HADH or HSD17B10
   Evidence: PMID 10709654

896. Acyl Coenzyme A Oxidase, EC 1.3.3.6
   Oxygen + 25(S)-Trihydroxycoprostanoyl Coenzyme A => Hydrogen Peroxide + 3Alpha,7Alpha,12Alpha-Trihydroxy-5Beta-Cholest-24-Enoyl Coenzyme A  (peroxisome)
   Genes: ACOX3 or ACOX2 or ACOX1
   Evidence: PMID 10709654

897. Enoyl Coenzyme A Hydratase, EC 4.2.1.17
   H2O + 3Alpha,7Alpha,12Alpha-Trihydroxy-5Beta-Cholest-24-Enoyl Coenzyme A <=> 24(R),25(R)-Varanoyl Coenzyme A  (peroxisome)
   Genes: EHHADH
   Evidence: PMID 10709654

898. 3-Hydroxyacyl Coenzyme A Dehydrogenase, EC 1.1.1.35
   NAD+ + 24(R),25(R)-Varanoyl Coenzyme A <=> H+ + NADH + 24-Oxo-25(R)-Trihydroxycoprostanoyl Coenzyme A  (peroxisome)
   Genes: HSD17B4 or EHHADH
   Evidence: PMID 10709654

899. 3-Hydroxyacyl Coenzyme A Dehydrogenase, EC 1.1.1.35
   NAD+ + 24(R),25(R)-Varanoyl Coenzyme A <=> H+ + NADH + 24-Oxo-25(R)-Trihydroxycoprostanoyl Coenzyme A  (cytosol)
   Evidence: PMID 10709654

900. Acyl Coenzyme A Oxidase, EC 1.3.3.6
   Oxygen + Cis-6-Dodecenoyl Coenzyme A => Hydrogen Peroxide + Trans,Cis-Lauro-2,6-Dienoyl Coenzyme A  (peroxisome)
   Genes: ACOX3 or ACOX2 or ACOX1
   Evidence: PMID 11356164, 7775433

901. 3-Hydroxyacyl Coenzyme A Dehydrogenase, EC 1.1.1.35
   H+ + NADPH + 2,4-Decadienoyl Coenzyme A <=> NADP+ + 3-Decenoyl Coenzyme A  (cytosol)
   Genes: HSD17B10
   Evidence: PMID 11356164, 7775433

902. Transport of 2-Methylcrotonoyl Coenzyme A into Cytosol
   2-Methylcrotonoyl Coenzyme A [mitochondrion] <=> 2-Methylcrotonoyl Coenzyme A [cytosol]
   Genes: DBI
   Evidence: PMID 20511713, 11859412, 16908521, 8001684
   Note: acyl coA binding protein is localized in cytosol, nucelus, golgi, E.R., mitochondrial inter memebrane space. In mitochondria its released when the integrity of the organelle is compromised. It has wide role in lipid metabolism, also acts as a coA transporter between different cellular compartments. can transport accumulated acyl coAs from cutosol into mitochondria for beta oxidation or into cytosol for either transport into other compartemnts or for elliciting signalling cascades.

903. Transport of (R)-3-Hydroxybutanoyl Coenzyme A into Cytosol
   (R)-3-Hydroxybutanoyl Coenzyme A [mitochondrion] <=> (R)-3-Hydroxybutanoyl Coenzyme A [cytosol]
   Genes: DBI
   Evidence: PMID 20511713, 11859412, 16908521, 8001684
   Note: acyl coA binding protein is localized in cytosol, nucelus, golgi, E.R., mitochondrial inter memebrane space. In mitochondria its released when the integrity of the organelle is compromised. It has wide role in lipid metabolism, also acts as a coA transporter between different cellular compartments. can transport accumulated acyl coAs from cutosol into mitochondria for beta oxidation or into cytosol for either transport into other compartemnts or for elliciting signalling cascades.

904. Transport of Decanoate (N-C10:0) by Diffusion
   Decanoate (N-C10:0) [extracellular space] <=> Decanoate (N-C10:0) [cytosol]
   Genes: SLC27A2
   Note: simple diffusion of fatty acids freely across membranes

905. Transport of Decanoate (N-C10:0) into the E.R. by Diffusion
   Decanoate (N-C10:0) [cytosol] <=> Decanoate (N-C10:0) [endoplasmic reticulum]
   Note: simple diffusion of fatty acids freely across membranes

906. Fatty Acid Omega Oxidation (Mc10->W-Ohmc10), Endoplasmatic Reticulum
   Oxygen + H+ + NADPH + Decanoate (N-C10:0) => H2O + NADP+ + W-Hydroxydecanoicacid  (endoplasmic reticulum)
   Genes: CYP4F2 and CYP4F3

907. Transport of W-Hydroxydecanoic Acid by Diffusion
   W-Hydroxydecanoicacid [endoplasmic reticulum] <=> W-Hydroxydecanoicacid [cytosol]
   Evidence: PMID 10331655, 11478366
   Note: free fatty acids transported by simple diffusion, fatty acid transport proteins may be involved. Depends on the physiological concentration of these fatty acids.

908. Fatty Acid Omega Oxidation (W-Ohmc10->Dc10)
   H2O + 2 NAD+ + W-Hydroxydecanoicacid => 3 H+ + 2 NADH + Sebacicacid  (cytosol)
   Genes: ADH5 and ALDH3A2
   Note: The extra one proton was obtained in the product, from the aldehyde form of the omega-hydroxy decanoic acid (i.e. An intermediate not shown in this reaction). This was done in-order to balance the reaction and also to obtain the dicarboxylic form of the decanoic acid.

909. Activation of Sebacic Acidd
   ATP + CoA + Sebacicacid => AMP + Diphosphate + Sebacoyl Coenzyme A  (cytosol)
   Note: dicarboxylic coa synthetase, origin and gene not known

910. Transport of Sebacic Acid into Cytosol (Diffusion)
   Sebacicacid [peroxisome] <=> Sebacicacid [cytosol]
   Note: simple diffusion of fatty acids freely across membranes

911. Absorption Or Uptake of 13-Docosenoic Acid into Cells
   ATP [cytosol] + CoA [cytosol] + 13-Docosenoate [extracellular space] => AMP [cytosol] + Diphosphate [cytosol] + 13-Docosenoyl Coenzyme A [cytosol]
   Genes: SLC27A1 or SLC27A2 or SLC27A3 or SLC27A4 or SLC27A5 or SLC27A6
   Evidence: PMID 16868315, 17901542, 17495600
   Note: fatty acid transport proteins mediate the uptake of long and very long chain fatty acids. These transport proteins are widely distributed and thought to possess fatty acid activating properties. May requires other proteins also.

912. Uptake of Docosanoic Acid by Cells by Diffusion
   Docosanoic Acid [extracellular space] <=> Docosanoic Acid [cytosol]
   Evidence: PMID 10331655, 11478366
   Note: free fatty acids transported by simple diffusion, fatty acid transport proteins may be involved. Depends on the physiological concentration of these fatty acids.

913. Activation of Docosanoic Acid for Transport
   ATP + CoA + Docosanoic Acid => AMP + Diphosphate + Docosanoyl Coenzyme A  (cytosol)
   Genes: ACSBG1 or ACSBG2
   Evidence: PMID 16868315, 17762044
   Note: cytosolic long chain acyl coA synthatases, also found in E.R.

914. Transport of Docosanoic Acid by Diffusion
   Docosanoic Acid [cytosol] <=> Docosanoic Acid [endoplasmic reticulum]
   Evidence: PMID 10331655, 11478365
   Note: free fatty acids transported by simple diffusion, fatty acid transport proteins may be involved. Depends on the physiological concentration of these fatty acids.

915. Fatty Acid Omega Oxidation by Hydroxylases (C22->C22Dc), Endoplasmatic Reticulum
   3 Oxygen + 2 H+ + 3 NADPH + Docosanoic Acid => 4 H2O + 3 NADP+ + Docosanedioicacid  (endoplasmic reticulum)
   Genes: CYP4F2 and CYP4F3
   Evidence: PMID 15716582, 19783438
   Note: for the production of dicarboxylic acids.PMID: 15716582,PMID: 19783438. one proton was added to the product for elemental and charge balancing.

916. Transport of Docosanedioic Acid by Diffusion
   Docosanedioicacid [endoplasmic reticulum] <=> Docosanedioicacid [cytosol]
   Evidence: PMID 10331655, 11478366
   Note: free fatty acids transported by simple diffusion, fatty acid transport proteins may be involved. Depends on the physiological concentration of these fatty acids.

917. Excretion of Docosanedioic Acid
   Docosanedioicacid [cytosol] <=> Docosanedioicacid [extracellular space]
   Evidence: PMID 15716582
   Note: high levels may be excreted in urine in case of peroxisomal biogenesis disorders

918. Fatty Acid Omega Oxidation (C22->W-Ohc22), Endoplasmatic Reticulum
   Oxygen + NADPH + Docosanoic Acid => H2O + NADP+ + W-Hydroxydocosanoicacid  (endoplasmic reticulum)
   Genes: CYP4F2 and CYP4F3
   Evidence: PMID 15716582, 19783438
   Note: omega oxidation of docosanoic acid in rat liver microsomes,showing two possible pathways

919. Transport of W-Hydroxydocosanoic Acid by Diffusion
   W-Hydroxydocosanoicacid [endoplasmic reticulum] <=> W-Hydroxydocosanoicacid [cytosol]
   Evidence: PMID 10331655, 11478366
   Note: free fatty acids transported by simple diffusion, fatty acid transport proteins may be involved. Depends on the physiological concentration of these fatty acids.

920. Fatty Acid Omega Oxidation (W-Ohc22->C22Dc)
   H2O + 2 NAD+ + W-Hydroxydocosanoicacid => 2 H+ + 2 NADH + Docosanedioicacid  (cytosol)
   Genes: ADH5 and ALDH3A2
   Evidence: PMID 15716582
   Note: one proton was added to the product for elemental and charge balancing.

921. Fatty Acid Omega Oxidation (C16->W-Ohc16), Endoplasmatic Reticulum
   Oxygen + NADPH + Hexadecanoate (N-C16:0) => H2O + NADP+ + Omega Hydroxy Hexadecanoate (N-C16:0)  (endoplasmic reticulum)
   Genes: CYP4F2 and CYP4F3
   Evidence: PMID 4703570, 9827430, 15060085

922. Transport of W-Hydroxypalmitic Acid by Diffusion
   Omega Hydroxy Hexadecanoate (N-C16:0) [endoplasmic reticulum] <=> Omega Hydroxy Hexadecanoate (N-C16:0) [cytosol]
   Evidence: PMID 10331655, 11478366
   Note: free fatty acids transported by simple diffusion, fatty acid transport proteins may be involved. Depends on the physiological concentration of these fatty acids.

923. Fatty Acid Omega Oxidation (W-Ohc16->C16Dc)
   H2O + 2 NAD+ + Omega Hydroxy Hexadecanoate (N-C16:0) => 2 H+ + 2 NADH + Hexadecanediocacid  (cytosol)
   Genes: ADH5 and ALDH3A2
   Evidence: PMID 15060085
   Note: undergoes series of beta oxidation cycles to generate C8DC,C6DC,C4DC and acetate. The extra one proton was obtained in the product, from the aldehyde form of the omega-hydroxy palmitic acid (i.e. An intermediate not shown in this reaction). This was done in-order to balance the reaction and also to obtain the dicarboxylic form of the palmitic acid.

924. Transport of Hexadecanedioc Acid by Diffusion
   Hexadecanediocacid [cytosol] <=> Hexadecanediocacid [endoplasmic reticulum]
   Evidence: PMID 10331655, 11478366
   Note: free fatty acids transported by simple diffusion, fatty acid transport proteins may be involved. Depends on the physiological concentration of these fatty acids.

925. Fatty Acid Activation (C16Dc), Endoplasmatic Reticulum
   ATP + CoA + Hexadecanediocacid => AMP + Diphosphate + Hexadecanedioyl Coenzyme A  (endoplasmic reticulum)
   Genes: ACSL5
   Evidence: PMID 15060085
   Note: the enzyme is not yet charecterized at the molecular level.this evidence taken from mouse experiment.

926. Transport of Hexadecanedioyl Coa
   Hexadecanedioyl Coenzyme A [endoplasmic reticulum] <=> Hexadecanedioyl Coenzyme A [cytosol]
   Genes: DBI
   Evidence: PMID 20511713, 11859412, 16908521, 8001684
   Note: required for the production of C16DC. acyl coA binding protein is localized in cytosol, nucelus, golgi, E.R., mitochondrial inter memebrane space. In mitochondria its released when the integrity of the organelle is compromised. It has wide role in lipid metabolism, also acts as a coA transporter between different cellular compartments. can transport accumulated acyl coAs from cutosol into mitochondria for beta oxidation or into cytosol for either transport into other compartemnts or for elliciting signalling cascades.

927. Transport of Hexadecanedioyl Coa
   Hexadecanedioyl Coenzyme A [endoplasmic reticulum] => Hexadecanedioyl Coenzyme A [peroxisome]
   Genes: DBI
   Evidence: PMID 20511713, 11859412, 16908521, 8001684
   Note: required for the production of short chain DC in peroxisomes. Alternatively C16 DC can also be produced from C18DC and other higher DC. Peroxisomes does not contain ACBP, so this reaction is irrerversible

928. Fatty Acid Beta Oxidation (C16Dc->C14Dc), Peroxisomal
   NAD+ + CoA + Oxygen + H2O + Hexadecanedioyl Coenzyme A => H+ + NADH + Acetyl Coenzyme A + Hydrogen Peroxide + Tetradecanedioyl Coenzyme A  (peroxisome)
   Genes: ACOX1 and EHHADH and HSD17B4 and ACAA1
   Evidence: PMID 15060085, 9827430
   Note: to acetyl coA and accumulates and then combines with free carnitine and ultimately excreated in urine

929. Fatty Acid Beta Oxidation (C14Dc->C12Dc), Peroxisomal
   NAD+ + CoA + Oxygen + H2O + Tetradecanedioyl Coenzyme A => H+ + NADH + Acetyl Coenzyme A + Hydrogen Peroxide + Dodecanedioyl Coenzyme A  (peroxisome)
   Genes: ACOX1 and EHHADH and HSD17B4 and ACAA1
   Evidence: PMID 15060085, 9827430, 12651823
   Note: as a C3DC.HMDB02095,PMID: 12651823

930. Thioesterification of Dodecanedioyl Coenzyme A for Release into Cytosol
   H2O + Dodecanedioyl Coenzyme A => H+ + CoA + Dodecanedioic Acid  (peroxisome)
   Genes: ACOT8
   Evidence: PMID 15007068, 18538142
   Note: human peroxisomal thioesterases are ACOT-4 and ACOT-8. ACOT 4 is specific for C4DC and C5DC, where as ACOT-8 catalyzes wide range of substrates. One proton added to the product for balancing

931. Transport of Dodecanedioic Acid by Diffusion
   Dodecanedioic Acid [peroxisome] <=> Dodecanedioic Acid [cytosol]
   Note: simple diffusion of fatty acids freely across membranes

932. Activation of Dodecanedioic Acid
   ATP + CoA + Dodecanedioic Acid => AMP + Diphosphate + Dodecanedioyl Coenzyme A  (cytosol)
   Note: dicarboxylic coa synthetase, origin and gene not known

933. Fatty Acid Beta Oxidation (C12Dc->C10Dc), Peroxisomal
   NAD+ + CoA + Oxygen + H2O + Dodecanedioyl Coenzyme A => H+ + NADH + Acetyl Coenzyme A + Hydrogen Peroxide + Sebacoyl Coenzyme A  (peroxisome)
   Genes: ACOX1 and EHHADH and HSD17B4 and ACAA1
   Evidence: PMID 15060085, 9827430

934. Fatty Acid Beta Oxidation (C10Dc->C8Dc)
   NAD+ + CoA + Oxygen + H2O + Sebacoyl Coenzyme A => H+ + NADH + Acetyl Coenzyme A + Hydrogen Peroxide + Suberyl Coenzyme A  (peroxisome)
   Genes: ACOX1 and EHHADH and HSD17B4 and ACAA1
   Evidence: PMID 15060085, 9827430

935. Fatty Acid Beta Oxidation (C8Dc->C6Dc), Peroxisomal
   NAD+ + CoA + Oxygen + H2O + Suberyl Coenzyme A => H+ + NADH + Acetyl Coenzyme A + Hydrogen Peroxide + Adipoyl Coenzyme A  (peroxisome)
   Genes: ACOX1 and EHHADH and HSD17B4 and ACAA1
   Evidence: PMID 15060085, 9827430

936. Thioesterification of Adipoyl Coenzyme A for Release into Cytosol
   H2O + Adipoyl Coenzyme A => H+ + CoA + Adipic Acid  (peroxisome)
   Genes: ACOT8
   Evidence: PMID 15007068, 18538142
   Note: human peroxisomal thioesterases are ACOT-4 and ACOT-8. ACOT 4 is specific for C4DC and C5DC, where as ACOT-8 catalyzes wide range of substrates. One proton added to the product for balancing

937. Transport into Cytosol (Diffusion)
   Adipic Acid [peroxisome] <=> Adipic Acid [cytosol]
   Note: simple diffusion of fatty acids freely across membranes

938. Activation of Adipic Acid for Formation of Adipoyl Carnitine
   ATP + CoA + Adipic Acid => AMP + Diphosphate + Adipoyl Coenzyme A  (cytosol)
   Note: dicarboxylic coa synthetase, origin and gene not known

939. Fatty Acid Beta Oxidation (C6Dc->C4Dc), Peroxisomal
   NAD+ + CoA + Oxygen + H2O + Adipoyl Coenzyme A => H+ + NADH + Acetyl Coenzyme A + Hydrogen Peroxide + Succinyl Coenzyme A  (peroxisome)
   Genes: ACOX1 and EHHADH and HSD17B4 and ACAA1
   Evidence: PMID 15060085, 9827430

940. Thioesterification of Succinyl Coenzyme A for Release into Cytosol, EC 3.1.2.3
   H2O + Succinyl Coenzyme A => H+ + CoA + Succinate  (peroxisome)
   Genes: ACOT4 or ACOT8
   Evidence: PMID 15007068, 18538142
   Note: human peroxisomal thioesterases are ACOT-4 and ACOT-8. ACOT 4 is specific for C4DC and C5DC, where as ACOT-8 catalyzes wide range of substrates. One proton added to the product for balancing

941. Formation of 3-Hydroxy-Adipoyl Coa, EC 1.3.3.6, 4.2.1.17
   Oxygen + H2O + Adipoyl Coenzyme A => Hydrogen Peroxide + 3-Hydroxy-Adipoyl Coenzyme A  (peroxisome)
   Genes: (ACOX1 and ECH1) or (ACOX1 and EHHADH) or (ACOX1 and ECH1) or (ACOX1 and EHHADH)
   Evidence: PMID 2739576

942. Formation of 3-Hydroxy-Adipate
   H2O + 3-Hydroxy-Adipoyl Coenzyme A => H+ + CoA + 3-Hydroxy-Adipate  (peroxisome)
   Evidence: PMID 2739576

943. Thioesterification of Suberyl Coenzyme A for Release into Cytosol
   H2O + Suberyl Coenzyme A => H+ + CoA + Suberic Acid  (peroxisome)
   Genes: ACOT8
   Evidence: PMID 15007068, 18538142
   Note: human peroxisomal thioesterases are ACOT-4 and ACOT-8. ACOT 4 is specific for C4DC and C5DC, where as ACOT-8 catalyzes wide range of substrates. One proton added to the product for balancing

944. Transport of Suberic Acid into Cytosol (Diffusion)
   Suberic Acid [peroxisome] <=> Suberic Acid [cytosol]
   Note: simple diffusion of fatty acids freely across membranes

945. Activation of Suberic Acid for Formation of Suberyl Carnitine
   ATP + CoA + Suberic Acid => AMP + Diphosphate + Suberyl Coenzyme A  (cytosol)
   Note: dicarboxylic coa synthetase, origin and gene not known

946. Formation of 3-Hydoxy-Suberyl Coa, EC 1.3.3.6, 4.2.1.17
   Oxygen + H2O + Suberyl Coenzyme A => Hydrogen Peroxide + 3-Hydoxy-Suberyl Coenzyme A  (peroxisome)
   Genes: (ACOX1 and ECH1) or (ACOX1 and EHHADH) or (ACOX1 and ECH1) or (ACOX1 and EHHADH)
   Note: The 3-OH-dicarboxylic acids with chain lengths longer than 10 are good substrates for ebta-oxidation

947. Formation of 3-Hydoxy-Suberic Acid
   H2O + 3-Hydoxy-Suberyl Coenzyme A => H+ + CoA + 3-Hydoxy-Suberic Acid  (peroxisome)
   Note: The 3-OH-dicarboxylic acids with chain lengths longer than 10 are good substrates for ebta-oxidation

948. Thioesterification of Sebacoylcoa for Release into Cytosol
   H2O + Sebacoyl Coenzyme A => H+ + CoA + Sebacicacid  (peroxisome)
   Genes: ACOT8
   Evidence: PMID 15007068, 18538142
   Note: human peroxisomal thioesterases are ACOT-4 and ACOT-8. ACOT 4 is specific for C4DC and C5DC, where as ACOT-8 catalyzes wide range of substrates. One proton added to the product for balancing

949. Formation of 3-Hydroxy-Sebacoyl Coa, EC 1.3.3.6, 4.2.1.17
   Oxygen + H2O + Sebacoyl Coenzyme A => Hydrogen Peroxide + 3-Hydroxy-Sebacoyl Coenzyme A  (peroxisome)
   Genes: (ACOX1 and ECH1) or (ACOX1 and EHHADH) or (ACOX1 and ECH1) or (ACOX1 and EHHADH)
   Evidence: PMID 8295400, 14708889, 1444166
   Note: An infant with glycogen storage disease and prolonged malnourishment showed a urinary organic acid profile during an episode of fasting hypoglycaemia with inappropriate hypoketotic dicarboxylic aciduria that was indistinguishable from that reported in long-chain L-3-hydroxyacyl-CoA dehydrogenase deficiency. Although there was a striking elevation of urinary 3-hydroxydecanedioic acid, the ratios between hydroxydicarboxylic acids were consistent with values reported to be indicate of medium-chain acyl-CoA dehydrogenase deficiency. We suspect that the fasting 3-hydroxydicarboxylic aciduria was at

950. Formation of 3-Hydroxy-Sebacic Acid
   H2O + 3-Hydroxy-Sebacoyl Coenzyme A => H+ + CoA + 3-Hydroxy-Sebacic Acid  (peroxisome)
   Evidence: PMID 8295400, 14708889, 1444166
   Note: An infant with glycogen storage disease and prolonged malnourishment showed a urinary organic acid profile during an episode of fasting hypoglycaemia with inappropriate hypoketotic dicarboxylic aciduria that was indistinguishable from that reported in long-chain L-3-hydroxyacyl-CoA dehydrogenase deficiency. Although there was a striking elevation of urinary 3-hydroxydecanedioic acid, the ratios between hydroxydicarboxylic acids were consistent with values reported to be indicate of medium-chain acyl-CoA dehydrogenase deficiency. We suspect that the fasting 3-hydroxydicarboxylic aciduria was at

951. Fatty Acid Beta Oxidation (C5->C5Oh), Mitochondrial
   H2O + 3-Methylbut-2-Enoyl Coenzyme A => 3-Hydroxyisovaleryl Coenzyme A  (mitochondrion)
   Note: alpha keto acid decarboxylase catalyzes leucine degradation, due to the absence of the next enzyme i.e acyl coA dehydrogenase isovaleryl coA accumulates and combines with free carnitine forming C5OH fattyl acyl carnitine.HMDB00754

952. Transport of 3-Hydroxyisovalerylcoa from Mitochondria into the Cytosol
   3-Hydroxyisovaleryl Coenzyme A [mitochondrion] <=> 3-Hydroxyisovaleryl Coenzyme A [cytosol]
   Genes: DBI
   Evidence: PMID 20511713, 11859412, 16908521, 8001684
   Note: acyl coA binding protein is localized in cytosol, nucelus, golgi, E.R., mitochondrial inter memebrane space. In mitochondria its released when the integrity of the organelle is compromised. It has wide role in lipid metabolism, also acts as a coA transporter between different cellular compartments. can transport accumulated acyl coAs from cutosol into mitochondria for beta oxidation or into cytosol for either transport into other compartemnts or for elliciting signalling cascades.

953. Transport of Glutaryl Coenzyme A from Mitochondria into Cytosol
   Glutaryl Coenzyme A [mitochondrion] <=> Glutaryl Coenzyme A [cytosol]
   Genes: DBI
   Evidence: PMID 20511713, 11859412, 16908521, 8001684
   Note: acyl coA binding protein is localized in cytosol, nucelus, golgi, E.R., mitochondrial inter memebrane space. In mitochondria its released when the integrity of the organelle is compromised. It has wide role in lipid metabolism, also acts as a coA transporter between different cellular compartments. can transport accumulated acyl coAs from cutosol into mitochondria for beta oxidation or into cytosol for either transport into other compartemnts or for elliciting signalling cascades.

954. Transport of Isovaleryl Coenzyme A from Mitochondria into Cytosol
   Isovaleryl Coenzyme A [mitochondrion] => Isovaleryl Coenzyme A [cytosol]
   Genes: DBI
   Evidence: PMID 20511713, 11859412, 16908521, 8001684
   Note: acyl coA binding protein is localized in cytosol, nucelus, golgi, E.R., mitochondrial inter memebrane space. In mitochondria its released when the integrity of the organelle is compromised. It has wide role in lipid metabolism, also acts as a coA transporter between different cellular compartments. can transport accumulated acyl coAs from cutosol into mitochondria for beta oxidation or into cytosol for either transport into other compartemnts or for elliciting signalling cascades.

955. Uptake of Vaccenic Acid
   ATP [cytosol] + CoA [cytosol] + Vaccenic Acid [extracellular space] => AMP [cytosol] + Diphosphate [cytosol] + 11-Octadecenoyl Coenzyme A [cytosol]
   Genes: SLC27A1 or SLC27A2 or SLC27A3 or SLC27A4 or SLC27A5 or SLC27A6
   Evidence: PMID 16868315, 17901542, 17495600
   Note: fatty acid transport proteins mediate the uptake of long and very long chain fatty acids. These transport proteins are widely distributed and thought to possess fatty acid activating properties. May requires other proteins also.

956. Hydrolysis of Tetradecadienoyl Coenzyme A to Cis-5, 8-Tetradecadienoic Acid, EC 3.1.2.2
   H2O + Tetradecadienoyl Coenzyme A => H+ + CoA + Cia-5,8, Tetradecadienoic Acid  (cytosol)
   Note: hydrolysis of acylCoA to release the free fatty acids. One proton added to product side for mass and element balancing.

957. Hydrolysis of Fatty Acyl Coenzyme A (14:1)
   H2O + Tetradecenoyl Coenzyme A (N-C14:1) => H+ + CoA + 9E-Tetradecenoic Acid (N-C14:1)  (cytosol)
   Genes: ACOT1
   Note: Acyl-CoA thioesterases are a group of enzymes that catalyze the hydrolysis of acyl-CoAs to the free fatty acid and coenzyme A (CoASH), providing the potential to regulate intracellular levels of acyl-CoAs, free fatty acids and CoASH. Active towards fatty acyl-CoA with chain-lengths of C12-C16. (Q86TX2 - ACOT1_HUMAN)

958. Formation of 7-Hydroxy-Octanoate
   Oxygen + H+ + NADPH + Octanoate (N-C8:0) => H2O + NADP+ + 7-Hydroxy-Octanoate  (cytosol)
   Evidence: PMID 8799296, 2094705
   Note: Three new metabolites of medium-chain fatty acid oxidation, 3-, 6- and 7-hydroxyoctanoyl beta-D-glucuronide, were identified in the urine of six infants who were fed a diet enriched in medium-chain triglycerides (MCT). Glucuronides were extracted from the urine by organic solvent extraction with ethyl acetate and by solid-phase extraction on Sep-Pak C18 cartridges. The compounds of interest were also purified from the organic solvent extract by preparative one-dimensional thin-layer chromatography. Cleavage of the glucuronides was achieved by either alkaline hydrolysis or enzymatic hydrolysis 

959. Palmitoyl Coenzyme A Hydrolase, EC 3.1.2.2
   H2O + 9E-Tetradecenoyl Coenzyme A => H+ + CoA + 9E-Tetradecenoic Acid (N-C14:1)  (cytosol)
   Genes: ACOT7 or ACOT2 or BAAT or ACOT4 or ACOT1 or ACOT6 or LOC344967

960. Palmitoyl Coenzyme A Hydrolase, EC 3.1.2.2
   H2O + Cis-Myrist-7-Enoyl Coenzyme A => H+ + CoA + 7Z-Tetradecenoic Acid  (cytosol)
   Genes: ACOT7 or ACOT2 or BAAT or ACOT4 or ACOT1 or ACOT6 or LOC344967

961. Palmitoyl Coenzyme A Hydrolase, EC 3.1.2.2
   H2O + 5Z-Tetradecenoyl Coenzyme A => H+ + CoA + 5Z-Tetradecenoic Acid  (cytosol)
   Genes: ACOT7 or ACOT2 or BAAT or ACOT4 or ACOT1 or ACOT6 or LOC344967

962. Palmitoyl Coenzyme A Hydrolase, EC 3.1.2.2
   H2O + 7Z-Hexadecenoyl Coenzyme A => H+ + CoA + 7Z-Hexadecenoic Acid  (cytosol)
   Genes: ACOT7 or ACOT2 or BAAT or ACOT4 or ACOT1 or ACOT6 or LOC344967

963. Palmitoyl Coenzyme A Hydrolase, EC 3.1.2.2
   H2O + 10Z-Heptadecenoyl Coenzyme A => H+ + CoA + 10Z-Heptadecenoic Acid  (cytosol)
   Genes: ACOT7 or ACOT2 or BAAT or ACOT4 or ACOT1 or ACOT6 or LOC344967

964. Palmitoyl Coenzyme A Hydrolase, EC 3.1.2.2
   H2O + 9Z-Heptadecenoyl Coenzyme A => H+ + CoA + 9Z-Heptadecenoic Acid  (cytosol)
   Genes: ACOT7 or ACOT2 or BAAT or ACOT4 or ACOT1 or ACOT6 or LOC344967

965. Palmitoyl Coenzyme A Hydrolase, EC 3.1.2.2
   H2O + 13Z-Octadecenoyl Coenzyme A => H+ + CoA + 13Z-Octadecenoic Acid  (cytosol)
   Genes: ACOT7 or ACOT2 or BAAT or ACOT4 or ACOT1 or ACOT6 or LOC344967

966. Palmitoyl Coenzyme A Hydrolase, EC 3.1.2.2
   H2O + 9E-Octadecenoic Acid => H+ + CoA + (9E)-Octadecenoic Acid  (cytosol)
   Genes: ACOT7 or ACOT2 or BAAT or ACOT4 or ACOT1 or ACOT6 or LOC344967

967. Fatty-Acid- Coenzyme A Ligase, EC 6.2.1.3
   ATP + CoA + (9E)-Octadecenoic Acid <=> AMP + Diphosphate + (2E)-Octadecenoyl Coenzyme A  (cytosol)
   Genes: ACSL1
   Evidence: PMID 15292367

968. Palmitoyl Coenzyme A Hydrolase, EC 3.1.2.2
   H2O + 7Z-Octadecenoyl Coenzyme A => H+ + CoA + 7Z-Octadecenoic Acid  (cytosol)
   Genes: ACOT7 or ACOT2 or BAAT or ACOT4 or ACOT1 or ACOT6 or LOC344967

969. Palmitoyl Coenzyme A Hydrolase, EC 3.1.2.2
   H2O + 13Z-Eicosenoyl Coenzyme A => H+ + CoA + 13Z-Eicosenoic Acid  (cytosol)
   Genes: ACOT7 or ACOT2 or BAAT or ACOT4 or ACOT1 or ACOT6 or LOC344967

970. Palmitoyl Coenzyme A Hydrolase, EC 3.1.2.2
   H2O + 9Z-Eicosenoyl Coenzyme A => H+ + CoA + 9Z-Eicosenoic Acid  (cytosol)
   Genes: ACOT7 or ACOT2 or BAAT or ACOT4 or ACOT1 or ACOT6 or LOC344967

971. Palmitoyl Coenzyme A Hydrolase, EC 3.1.2.2
   H2O + 8Z,11Z-Eicosadienoyl Coenzyme A => H+ + CoA + 8Z,11Z-Eicosadienoic Acid  (cytosol)
   Genes: ACOT7 or ACOT2 or BAAT or ACOT4 or ACOT1 or ACOT6 or LOC344967

972. Palmitoyl Coenzyme A Hydrolase, EC 3.1.2.2
   H2O + 5Z,8Z,11Z-Eicosatrienoyl Coenzyme A => CoA + 5Z,8Z,11Z-Eicosatrienoic Acid  (cytosol)
   Genes: ACOT7 or ACOT2 or BAAT or ACOT4 or ACOT1 or ACOT6 or LOC344967

973. Palmitoyl Coenzyme A Hydrolase, EC 3.1.2.2
   H2O + 11Z-Docosenoyl Coenzyme A => H+ + CoA + 11Z-Docosenoic Acid  (cytosol)
   Genes: ACOT7 or ACOT2 or BAAT or ACOT4 or ACOT1 or ACOT6 or LOC344967

974. Palmitoyl Coenzyme A Hydrolase, EC 3.1.2.2
   H2O + Tricosanoyl Coenzyme A => H+ + CoA + Tricosanoic Acid  (cytosol)
   Genes: ACOT7 or ACOT2 or BAAT or ACOT4 or ACOT1 or ACOT6 or LOC344967

975. Palmitoyl Coenzyme A Hydrolase, EC 3.1.2.2
   H2O + 17Z-Hexacosenoyl Coenzyme A => H+ + CoA + 17Z-Hexacosenoic Acid  (cytosol)
   Genes: ACOT7 or ACOT2 or BAAT or ACOT4 or ACOT1 or ACOT6 or LOC344967

976. Palmitoyl Coenzyme A Hydrolase, EC 3.1.2.2
   H2O + 11Z,14Z,17Z-Eicosatrienoyl Coenzyme A => H+ + CoA + 11Z,14Z,17Z-Eicosatrienoic Acid  (cytosol)
   Genes: ACOT7 or ACOT2 or BAAT or ACOT4 or ACOT1 or ACOT6 or LOC344967

977. Palmitoyl Coenzyme A Hydrolase, EC 3.1.2.2
   H2O + 13Z,16Z,19Z-Docosatrienoyl Coenzyme A => H+ + CoA + 13Z,16Z,19Z-Docosatrienoic Acid  (cytosol)
   Genes: ACOT7 or ACOT2 or BAAT or ACOT4 or ACOT1 or ACOT6 or LOC344967

978. Palmitoyl Coenzyme A Hydrolase, EC 3.1.2.2
   H2O + 13Z,16Z-Docosadienoyl Coenzyme A => H+ + CoA + 13Z,16Z-Docosadienoic Acid  (cytosol)
   Genes: ACOT7 or ACOT2 or BAAT or ACOT4 or ACOT1 or ACOT6 or LOC344967

979. HMR 3053
   11 NAD+ + 11 CoA + 7 Oxygen + 11 H2O + 12Z,15Z,18Z,21Z-Tetracosatetraenoyl Coenzyme A => 11 H+ + 11 NADH + 12 Acetyl Coenzyme A + 7 Hydrogen Peroxide  (peroxisome)

980. HMR 3054, EC 2.3.1.7
   11 NAD+ + 11 CoA + 6 Oxygen + 11 H2O + (9Z,12Z,15Z,18Z,21Z)-Tetracosapentaenoyl Coenzyme A => 11 H+ + 11 NADH + 12 Acetyl Coenzyme A + 6 Hydrogen Peroxide  (peroxisome)

981. HMR 3055
   11 NAD+ + 11 CoA + 11 Oxygen + 11 H2O + (9Z,12Z,15Z,18Z)-Tetracosatetraenoyl Coenzyme A => 3 H+ + 11 NADH + 12 Acetyl Coenzyme A + 11 Hydrogen Peroxide  (peroxisome)

982. HMR 3056, EC 2.3.1.7
   10 NAD+ + 10 CoA + 10 Oxygen + 10 H2O + Tricosanoyl Coenzyme A => 10 H+ + 10 NADH + 10 Acetyl Coenzyme A + 10 Hydrogen Peroxide + Propanoyl Coenzyme A  (peroxisome)
   Evidence: PMID 16756494

983. Acyl Coenzyme A Oxidase, EC 1.3.3.6
   Oxygen + Hexacosanoyl Coenzyme A => Hydrogen Peroxide + (2E)-Hexacosenoyl Coenzyme A  (peroxisome)
   Genes: ACOX3 or ACOX1
   Evidence: PMID 7876265, 17458872

984. Enoyl Coenzyme A Hydratase, EC 4.2.1.17
   H2O + (2E)-Hexacosenoyl Coenzyme A => 3-Hydroxyhexacosanoyl Coenzyme A  (peroxisome)
   Genes: EHHADH
   Evidence: PMID 16385454, 8902629, 9089413

985. 3-Hydroxyacyl Coenzyme A Dehydrogenase, EC 1.1.1.35, 1.1.1.211
   NAD+ + 3-Hydroxyhexacosanoyl Coenzyme A => H+ + NADH + 3-Oxohexacosyl Coenzyme A  (peroxisome)
   Genes: EHHADH or HSD17B4
   Evidence: PMID 16385454, 8902629, 9089413

986. Acetyl Coenzyme A Acyltransferase (Tetracosanoyl Coenzyme A), Peroxisomal, EC 2.3.1.16
   CoA + 3-Oxohexacosyl Coenzyme A => Acetyl Coenzyme A + Tetracosanoyl Coenzyme A  (peroxisome)
   Genes: ACAA1
   Evidence: PMID 1679347

987. Medium-Chain Acyl Coenzyme A Dehydrogenase, EC 1.3.8.7, 1.3.8.8, 1.3.8.9, 1.3.99.-
   FAD + Docosanoyl Coenzyme A => FADH2 + (2E)-Docosenoyl Coenzyme A  (mitochondrion)
   Genes: ACADVL or ACADL or ACADM or ACAD9